One subsystem of Gut microbiome atlas model msp_0377, a genome-scale metabolic model of Bacteroides barnesiae (metagenomic species pangenome msp_0377): 3 reactions.
The model file names no subsystems; reactions are grouped by the subsystem or pathway that their identifiers have in BiGG, VMH, KEGG or MetaCyc, so a group may be only a fragment of its pathway.

- 2 NADPH + 2 H+ + Trinitrotoluene → H2O + 2 NADP + 4-Hydroxylamino-2,6-dinitrotoluene in the cytosol. rxn07804 (EC 1.-.-.-), no gene assigned.
- 2 NADH + 2 H+ + Trinitrotoluene → H2O + 2 NAD + 4-Hydroxylamino-2,6-dinitrotoluene in the cytosol. rxn07807 (EC 1.-.-.-), no gene assigned.
- 2 NADH + 2 H+ + Trinitrotoluene ⇌ H2O + 2 NAD + 2-Hydroxylamino-4,6-dinitrotoluene in the cytosol. rxn07832 (EC 1.-.-.-), no gene assigned.

Subsystem: Nitrotoluene degradation